Pentose phosphate pathway - Lysinibacillus sp. PLM2
KEGG pathway lyp00030
Organism: Lysinibacillus sp. PLM2 (Prokaryotes > Bacteria > Bacilli > Lysinibacillus)
Projected from a reference pathway through KEGG orthologs, so not all of it need apply to this organism.
Class: Metabolism > Carbohydrate metabolism

## Pentose phosphate pathway, non-oxidative phase, fructose-6P => ribose-5P (module M00007, complete in this genome)
(1) D-Fructose 6-phosphate + D-Glyceraldehyde 3-phosphate <=> D-Erythrose 4-phosphate + D-Xylulose 5-phosphate (R01067, EC 2.2.1.1). Catalysed by transketolase: MTP04_14430.
(2) D-Erythrose 4-phosphate + D-Fructose 6-phosphate <=> Sedoheptulose 7-phosphate + D-Glyceraldehyde 3-phosphate. Sedoheptulose 7-phosphate + D-Glyceraldehyde 3-phosphate <=> D-Erythrose 4-phosphate + D-Fructose 6-phosphate (R08575, EC 2.2.1.2). Catalysed by transaldolase: tal (MTP04_07290).
(3) Sedoheptulose 7-phosphate + D-Glyceraldehyde 3-phosphate <=> D-Ribose 5-phosphate + D-Xylulose 5-phosphate (R01641, EC 2.2.1.1). Catalysed by transketolase: MTP04_14430.
(4) D-Xylulose 5-phosphate <=> D-Ribulose 5-phosphate. D-Ribulose 5-phosphate <=> D-Xylulose 5-phosphate (R01529, EC 5.1.3.1). Catalysed by ribulose-phosphate 3-epimerase: rpe (MTP04_12270).
(5) D-Ribulose 5-phosphate <=> D-Ribose 5-phosphate. D-Ribose 5-phosphate <=> D-Ribulose 5-phosphate (R01056, EC 5.3.1.6). Catalysed by ribose 5-phosphate isomerase A: rpiA (MTP04_27810); ribose 5-phosphate isomerase B: ywlF (MTP04_07440).

## Pentose phosphate pathway (Pentose phosphate cycle) (module M00004, partly present)
(1) beta-D-Glucose 6-phosphate => D-Glucono-1,5-lactone 6-phosphate. Reaction R02736 or R10907. No gene is listed for this step.
(2) D-Glucono-1,5-lactone 6-phosphate => 6-Phospho-D-gluconate. Reaction R02035. No gene is listed for this step.
(3) 6-Phospho-D-gluconate => D-Ribulose 5-phosphate. 6-Phospho-D-gluconate + NADP+ <=> D-Ribulose 5-phosphate + CO2 + NADPH + H+ (R01528, EC 1.1.1.44). Catalysed by 6-phosphogluconate dehydrogenase: MTP04_27850. Alternatively: 6-Phospho-D-gluconate + NAD+ <=> D-Ribulose 5-phosphate + CO2 + NADH + H+ (R10221, EC 1.1.1.343). Catalysed by 6-phosphogluconate dehydrogenase: MTP04_27850.
(4) D-Ribulose 5-phosphate <=> D-Xylulose 5-phosphate. Reaction R01529 (rpe), as in step 4 of module M00007.
(5) From the product of step 3: D-Ribulose 5-phosphate <=> D-Ribose 5-phosphate. Reaction R01056 (rpiA, ywlF), as in step 5 of module M00007.
(6) D-Ribose 5-phosphate + D-Xylulose 5-phosphate <=> Sedoheptulose 7-phosphate + D-Glyceraldehyde 3-phosphate. Reaction R01641 (MTP04_14430), as in step 3 of module M00007.
(7) Sedoheptulose 7-phosphate + D-Glyceraldehyde 3-phosphate <=> D-Erythrose 4-phosphate + D-Fructose 6-phosphate. Reaction R08575 (tal), as in step 2 of module M00007.
(8) D-Erythrose 4-phosphate + D-Xylulose 5-phosphate <=> D-Fructose 6-phosphate + D-Glyceraldehyde 3-phosphate. Reaction R01067 (MTP04_14430), as in step 1 of module M00007.
(9) D-Fructose 6-phosphate <=> alpha-D-Glucose 6-phosphate. alpha-D-Glucose 6-phosphate <=> D-Fructose 6-phosphate (R13199, EC 5.3.1.9). Catalysed by glucose-6-phosphate isomerase: pgi (MTP04_09750).
(10) alpha-D-Glucose 6-phosphate <=> beta-D-Glucose 6-phosphate (R02739, EC 5.3.1.9). Catalysed by glucose-6-phosphate isomerase: pgi.

## Formaldehyde assimilation, ribulose monophosphate pathway (module M00345, partly present)
(1) D-Ribulose 5-phosphate + Formaldehyde <=> D-arabino-Hex-3-ulose 6-phosphate. Reaction R05338. No gene is listed for this step.
(2) D-arabino-Hex-3-ulose 6-phosphate <=> D-Fructose 6-phosphate. Reaction R05339. No gene is listed for this step.
(3) D-Fructose 6-phosphate => D-Fructose 1,6-bisphosphate. ATP + D-Fructose 6-phosphate <=> ADP + D-Fructose 1,6-bisphosphate (R00756, EC 2.7.1.11). Catalysed by 6-phosphofructokinase 1: pfkA (MTP04_27110).
(4) D-Fructose 1,6-bisphosphate <=> D-Glyceraldehyde 3-phosphate. D-Fructose 1,6-bisphosphate <=> Glycerone phosphate + D-Glyceraldehyde 3-phosphate (R01068, EC 4.1.2.13). Catalysed by fructose-bisphosphate aldolase, class II: MTP04_07280, fbaA (MTP04_29570).

## Further reactions
- 2-Dehydro-3-deoxy-6-phospho-D-gluconate <=> D-Glyceraldehyde 3-phosphate + Pyruvate (R05605, EC 4.1.2.14). Catalysed by 2-dehydro-3-deoxyphosphogluconate aldolase / (4S)-4-hydroxy-2-oxoglutarate aldolase: MTP04_27830.
- D-Ribose 5-phosphate <=> 5-Phospho-alpha-D-ribose 1-diphosphate. ATP + D-Ribose 5-phosphate <=> AMP + 5-Phospho-alpha-D-ribose 1-diphosphate (R01049, EC 2.7.6.1). Catalysed by ribose-phosphate pyrophosphokinase: prs (MTP04_00580).
- 2-Dehydro-3-deoxy-D-gluconate => 2-Dehydro-3-deoxy-6-phospho-D-gluconate. ATP + 2-Dehydro-3-deoxy-D-gluconate <=> ADP + 2-Dehydro-3-deoxy-6-phospho-D-gluconate (R01541, EC 2.7.1.45). Catalysed by 2-dehydro-3-deoxygluconokinase: MTP04_27840.
- D-Fructose 1,6-bisphosphate => D-Fructose 6-phosphate. D-Fructose 1,6-bisphosphate + H2O <=> D-Fructose 6-phosphate + Orthophosphate (R00762, EC 3.1.3.11). Catalysed by fructose-1,6-bisphosphatase II: MTP04_07310.
- alpha-D-Glucose 6-phosphate <=> beta-D-Fructose 6-phosphate (R02740, EC 5.3.1.9). Catalysed by glucose-6-phosphate isomerase: pgi.
- D-Gluconic acid <=> 2-Keto-D-gluconic acid. D-Gluconic acid + NADP+ <=> 2-Keto-D-gluconic acid + NADPH + H+ (R01739, EC 1.1.1.215). Catalysed by glyoxylate/hydroxypyruvate/2-ketogluconate reductase: MTP04_26430.
- D-Gluconic acid => 2-Keto-D-gluconic acid. D-Gluconic acid + FAD <=> 2-Keto-D-gluconic acid + FADH2 (R01741, EC 1.1.99.3). Catalysed by gluconate 2-dehydrogenase alpha chain: MTP04_20860, MTP04_21550, MTP04_21610; gluconate 2-dehydrogenase gamma chain: MTP04_20870, MTP04_21560, MTP04_21620.
- alpha-D-Ribose 1-phosphate <=> D-Ribose 5-phosphate (R01057, EC 5.4.2.2, 5.4.2.7). Catalysed by phosphoglucomutase: MTP04_09760; phosphopentomutase: deoB (MTP04_14620).
- 2-Deoxy-D-ribose 1-phosphate <=> 2-Deoxy-D-ribose 5-phosphate (R02749, EC 5.4.2.7). Catalysed by phosphopentomutase: deoB.
- 2-Deoxy-D-ribose 5-phosphate <=> D-Glyceraldehyde 3-phosphate. 2-Deoxy-D-ribose 5-phosphate <=> D-Glyceraldehyde 3-phosphate + Acetaldehyde (R01066, EC 4.1.2.4). Catalysed by deoxyribose-phosphate aldolase: deoC (MTP04_24040).

## Modules complete in this genome
- PRPP biosynthesis, ribose-5P => PRPP (M00005)
- Pentose phosphate pathway, non-oxidative phase, fructose-6P => ribose-5P (M00007)
